Purine metabolism in an organism or community that the file does not name
Subsystem of 2014_09_10_model (marichards/methanococcus), a genome-scale metabolic model of an organism or community that the file does not name. It holds 31 reactions and 24 genes.
The model file names no subsystems; reactions are grouped by the subsystem or pathway that their identifiers have in BiGG, VMH, KEGG or MetaCyc, so a group may be only a fragment of its pathway.

reaction | equation | compartment | EC | gene rule | PMID
Ribonucleotide reductase: ATP | Reduced thioredoxin + ATP => Oxidized thioredoxin + H2O + dATP | cytosol | 1.17.4.2 | mmp0227 | -
ATP:nucleoside-diphosphate phosphatransferase | ATP + dADP <=> ADP + dATP | cytosol | 2.7.4.6 | mmp0283 | -
ATP:inosine 5'-phosphotransferase | ATP + Inosine <=> ADP + IMP | cytosol | 2.7.1.73 | mmp0418 | -
IMP 1,2-hydrolase (decyclizing) | H2O + IMP <=> FAICAR | cytosol | 2.1.2.3, 3.5.4.10 | mmp1373 or mmp1310 | -
IMP:NAD+ oxidoreductase | H2O + NAD + IMP <=> H + NADH + XMP | cytosol | 1.1.1.205 | mmp0133 | -
Xanthosine-5'-phosphate:L-glutamine amido-ligase (AMP-forming) | H2O + ATP + L-Glutamine + XMP => H + PPi + L-Glutamate + AMP + GMP | cytosol | 6.3.5.2 | mmp0894 and mmp1445 | -
ATP:inosine 5'-phosphotransferase | ATP + Guanosine <=> ADP + GMP | cytosol | 2.7.1.73 | mmp0418 | -
IMP:L-aspartate ligase (GDP-forming) | L-Aspartate + GTP + IMP => 2 H + Phosphate + Adenylosuccinate + GDP | cytosol | 6.3.4.4 | mmp1432 | -
N6-(1,2-Dicarboxyethyl)AMP AMP-lyase | Adenylosuccinate <=> Fumarate + AMP | cytosol | 4.3.2.2 | mmp0971 | -
1-(5'-Phosphoribosyl)-5-amino-4-(N-succinocarboxamide)-imidazole | SAICAR <=> Fumarate + AICAR | cytosol | 4.3.2.2 | mmp0971 | -
10-Formyltetrahydrofolate:5'-phosphoribosyl-5-amino-4- | AICAR + 10-Formyltetrahydrofolate => FAICAR + Tetrahydrofolate | cytosol | 2.1.2.3 | - | -
10-Formyltetrahydrofolate:5'-phosphoribosylglycinamide | H + N-Formyl-GAR + Tetrahydrofolate => GAR + 10-Formyltetrahydrofolate | cytosol | 2.1.2.2 | mmp0178 or mmp0179 | -
1-(5-Phosphoribosyl)-5-amino-4-carboxyimidazole:L-aspartate ligase | 5'-Phosphoribosyl-4-carboxy-5-aminoimidazole + ATP + L-Aspartate => 2 H + Phosphate + ADP + SAICAR | cytosol | 6.3.2.6 | mmp0540 | -
5'-Phosphoribosylformylglycinamide:L-glutamine amido-ligase | H2O + ATP + L-Glutamine + N-Formyl-GAR => H + Phosphate + ADP + 5'-Phosphoribosylformylglycinamidine + L-Glutamate | cytosol | 6.3.5.3 | mmp0178 and (mmp0179 or mmp0882) and mmp0179 | -
2-(Formamido)-N1-(5-phosphoribosyl)acetamidine cyclo-ligase | ATP + 5'-Phosphoribosylformylglycinamidine <=> H + Phosphate + ADP + AIR | cytosol | 6.3.3.1 | mmp1254 or mmp0882 | -
ADPribose ribophosphohydrolase | H2O + ADPribose => ribose-5-phosphate + AMP | cytosol | 3.6.1.-, 3.6.1.13, 3.6.1.21 | mmp0339 | -
5'-Inosinate phosphoribohydrolase | ribose-5-phosphate + HYXN => H2O + IMP | cytosol | 3.2.2.12 | - | -
ATP:nucleoside-diphosphate phosphatransferase | ATP + IDP <=> ADP + ITP | cytosol | 2.7.4.6 | mmp0283 | -
Ribonucleotide reductase: GTP | Reduced thioredoxin + GTP => Oxidized thioredoxin + H2O + dGTP | cytosol | 1.17.4.2 | mmp0227 | -
ATP:nucleoside-diphosphate phosphatransferase | ATP + dGDP <=> ADP + dGTP | cytosol | 2.7.4.6 | mmp0283 | -
5-Phosphoribosylamine:pyrophosphate phosphoribosyltransferase | H2O + L-Glutamine + PRPP => PPi + L-Glutamate + 5-Phosphoribosylamine | cytosol | 2.4.2.14 | mmp1146 | -
5-Phospho-D-ribosylamine:glycine ligase (ADP-forming) | ATP + Glycine + 5-Phosphoribosylamine => H + Phosphate + ADP + GAR | cytosol | 6.3.4.13 | mmp0392 | -
1-(5-Phospho-D-ribosyl)-5-amino-4-imidazolecarboxylate carboxy-lyase | H + 5'-Phosphoribosyl-4-carboxy-5-aminoimidazole => CO2 + AIR | cytosol | 4.1.1.21 | mmp0282 | -
AMP:pyrophosphate phosphoribosyltransferase | Adenine + PRPP => PPi + AMP | cytosol | 2.4.2.7, 2.4.2.8 | mmp0660 or mmp0145 | -
ATP pyrophosphate-lyase (cyclizing) | ATP => PPi + cAMP | cytosol | 4.6.1.1 | mmp1064 or mmp1120 | -
ATP:nucleoside-diphosphate phosphatransferase | ATP + GDP <=> ADP + GTP | cytosol | 2.7.4.6 | mmp0283 | -
ATP phosphohydrolase (protein-secreting) | H2O + ATP => H + Phosphate + ADP | cytosol | 3.6.1.15, 3.6.1.3, 3.6.1.5 | - | -
rxn04457 | H + 5-Hydroxy-2-oxo-4-ureido-2_5-dihydro-1H-imidazole-5-carboxylate => CO2 + R-Allantoin | cytosol | - | - | -
rxn04456 | H + 5-Hydroxy-2-oxo-4-ureido-2_5-dihydro-1H-imidazole-5-carboxylate => CO2 + Allantoin | cytosol | 4.1.1.- | - | -
ATP:sulfate adenylyltransferase | H + ATP + Sulfate => PPi + APS | cytosol | 2.7.7.4 | mmp0941 | -
ATP:adenosine 5'-phosphotransferase | ATP + Adenosine => ADP + AMP | cytosol | 2.7.1.20, 2.7.1.74 | mmp0418 | -

Genes: mmp1254, mmp0882, mmp0227, mmp0418, mmp0283, mmp1373, mmp1310, mmp0971, mmp0540, mmp0178, mmp0179, mmp0339, mmp1146, mmp0133, mmp0282, mmp0660, mmp0145, mmp1432, mmp1064, mmp1120, mmp0392, mmp0894, mmp1445, mmp0941